Reactions with no subsystem in Helicobacter pylori NQ1671
Subsystem of AGORA2 Helicobacter pylori NQ1671, a genome-scale metabolic model of Helicobacter pylori NQ1671, version 2.01. It holds 1 reaction.

- 0.0030965 10-Formyltetrahydrofolate + 0.0030965 2-Demethylmenaquinone 8 + 0.0030965 5-Methyltetrahydrofolate + 0.0030965 acyl carrier protein + 0.025011 Peptidoglycan polymer (n subunits) + 0.0030965 Adenosylcobalamin + 0.42793 L-alanine + 0.0030965 S-Adenosyl-L-methionine + 0.2467 L-arginine + 0.20083 L-asparagine + 0.20083 L-aspartate + 40.1102 ATP + 0.0030965 calcium(2+) + 0.0030965 Chloride + 0.010648 cardiolipin (tetraoctadecanoyl, n-C18:0) + 0.010648 cardiolipin (14-methyl-hexadecanoyl, anteiso-C17) + 0.010648 cardiolipin (15-methyl-hexadecanoyl, iso-C17) + 0.0030965 Coenzyme A + 0.0030965 Co2+ + 0.025011 core oligosaccharide lipid A + 0.084104 CTP + 0.0030965 Cu2+ + 0.076147 L-cysteine + 0.019515 dATP + 0.01253 dCTP + 0.01253 dGTP + DNA replication + 0.02504 dTDP-L-rhamnose + 0.019515 dTTP + 0.0030965 Flavin adenine dinucleotide oxidized + 0.0030965 Fe2+ + 0.0030965 Fe3+ + 0.21909 L-glutamine + 0.21909 L-glutamate + 0.50987 Glycine + 0.0030965 Reduced glutathione + 0.13541 GTP + 35.5403 Water + 0.079264 L-histidine + 0.2418 L-isoleucine + 0.0030965 potassium + 0.02504 KDO(2)-lipid IV(A) with laurate + 0.37539 L-leucine + 0.28544 L-lysine + 0.1278 L-methionine + 0.0030965 magnesium + 0.0030965 Mn2+ + 0.0030965 Menaquinone 8 + 0.0030965 Nicotinamide adenine dinucleotide + 0.0030965 Nicotinamide adenine dinucleotide phosphate + 0.010648 phosphatidylethanolamine (dioctadecanoyl, n-C18:0) + 0.010648 Phosphatidylethanolamine (14-methyl-hexadecanoyl, anteiso-C17) + 0.010648 Phosphatidylethanolamine (15-methyl-hexadecanoyl, iso-C17) + 0.010648 Phosphatidylglycerol (dioctadecanoyl, n-C18:0) + 0.010648 Phosphatidylglycerol (14-methyl-hexadecanoyl, anteiso-C17) + 0.010648 Phosphatidylglycerol (15-methyl-hexadecanoyl, iso-C17) + 0.15452 L-phenylalanine + 0.0030965 Protoheme + 0.18435 L-proline + Protein biosynthesis + 0.0030965 Putrescine + 0.0030965 Pyridoxal 5-phosphate + 0.0030965 Ubiquinone-8 + 0.0030965 Riboflavin + RNA transcription + 0.17946 L-serine + 0.0030965 Siroheme + 0.0030965 sulfate + 0.0030965 Spermidine + 0.0030965 5,6,7,8-Tetrahydrofolate + 0.0030965 Thiamine diphosphate + 0.21107 L-threonine + 0.047202 L-tryptophan + 0.12068 L-tyrosine + 0.025011 Undecaprenyl diphosphate + 0.090832 UTP + 0.35223 L-valine + 0.0030965 Zinc → 0.025011 Peptidoglycan polymer (n-1 subunits) + 40 ADP + 0.0030965 apoprotein + Produced biomass + 0.0030965 Cobinamide + 0.0030965 5,6-Dimethylbenzimidazole + 40 proton + 39.9969 hydrogenphosphate + 0.48461 Diphosphate in the cytoplasm. bio1, no gene assigned.